Metabolic pathways - Ectopseudomonas mendocina ymp (part 1 of 9)
KEGG pathway pmy01100
Organism: Ectopseudomonas mendocina ymp (Prokaryotes > Bacteria > other Gammaproteobacteria > Ectopseudomonas)
Derived from the reference map by orthology, which does not show that the pathway is active here.
Class: Pathway map

Fatty acid biosynthesis, elongation (module M00083, complete in this genome)
1. Acetyl-[acyl-carrier protein] + Malonyl-[acyl-carrier protein] <=> Acetoacetyl-[acp]. Acetyl-[acyl-carrier protein] + Malonyl-[acyl-carrier protein] <=> Acetoacetyl-[acp] + CO2 + Acyl-carrier protein (R04355, EC 2.3.1.179, 2.3.1.41). Catalysed by 3-oxoacyl-[acyl-carrier-protein] synthase I: Pmen_2335, Pmen_2470; 3-oxoacyl-[acyl-carrier-protein] synthase II: Pmen_1630.
2. Acetoacetyl-[acp] <=> (3R)-3-Hydroxybutanoyl-[acyl-carrier protein]. (3R)-3-Hydroxybutanoyl-[acyl-carrier protein] + NADP+ <=> Acetoacetyl-[acp] + NADPH + H+ (R04533, EC 1.1.1.100). Catalysed by 3-oxoacyl-[acyl-carrier protein] reductase: Pmen_0744, Pmen_1509, Pmen_1628, Pmen_3684.
3. (3R)-3-Hydroxybutanoyl-[acyl-carrier protein] <=> But-2-enoyl-[acyl-carrier protein]. (3R)-3-Hydroxybutanoyl-[acyl-carrier protein] <=> But-2-enoyl-[acyl-carrier protein] + H2O (R04428, EC 4.2.1.59). Catalysed by 3-hydroxyacyl-[acyl-carrier protein] dehydratase / trans-2-decenoyl-[acyl-carrier protein] isomerase: Pmen_2469; 3-hydroxyacyl-[acyl-carrier-protein] dehydratase: Pmen_3042.
4. But-2-enoyl-[acyl-carrier protein] <=> Butyryl-[acp]. Butyryl-[acp] + NAD+ <=> But-2-enoyl-[acyl-carrier protein] + NADH + H+ (R04429, EC 1.3.1.9). Catalysed by enoyl-[acyl-carrier protein] reductase I: Pmen_2056. Alternatively: Butyryl-[acp] + NADP+ <=> But-2-enoyl-[acyl-carrier protein] + NADPH + H+ (R04430, EC 1.3.1.10). Catalysed by enoyl-[acyl-carrier protein] reductase I: Pmen_2056.
5. Butyryl-[acp] + Malonyl-[acyl-carrier protein] <=> 3-Oxohexanoyl-[acp]. Butyryl-[acp] + Malonyl-[acyl-carrier protein] <=> 3-Oxohexanoyl-[acp] + CO2 + Acyl-carrier protein (R04952, EC 2.3.1.179, 2.3.1.41). Catalysed by 3-oxoacyl-[acyl-carrier-protein] synthase I: Pmen_2335, Pmen_2470; 3-oxoacyl-[acyl-carrier-protein] synthase II: Pmen_1630.
6. 3-Oxohexanoyl-[acp] <=> (3R)-3-Hydroxyhexanoyl-[acyl-carrier protein]. (3R)-3-Hydroxyhexanoyl-[acyl-carrier protein] + NADP+ <=> 3-Oxohexanoyl-[acp] + NADPH + H+ (R04953, EC 1.1.1.100). Catalysed by 3-oxoacyl-[acyl-carrier protein] reductase: Pmen_0744, Pmen_1509, Pmen_1628, Pmen_3684.
7. (3R)-3-Hydroxyhexanoyl-[acyl-carrier protein] <=> trans-Hex-2-enoyl-[acp]. (3R)-3-Hydroxyhexanoyl-[acyl-carrier protein] <=> trans-Hex-2-enoyl-[acp] + H2O (R04954, EC 4.2.1.59). Catalysed by 3-hydroxyacyl-[acyl-carrier protein] dehydratase / trans-2-decenoyl-[acyl-carrier protein] isomerase: Pmen_2469; 3-hydroxyacyl-[acyl-carrier-protein] dehydratase: Pmen_3042.
8. trans-Hex-2-enoyl-[acp] <=> Hexanoyl-[acp]. Hexanoyl-[acp] + NAD+ <=> trans-Hex-2-enoyl-[acp] + NADH + H+ (R04955, EC 1.3.1.9). Catalysed by enoyl-[acyl-carrier protein] reductase I: Pmen_2056. Alternatively: Hexanoyl-[acp] + NADP+ <=> trans-Hex-2-enoyl-[acp] + NADPH + H+ (R04956, EC 1.3.1.10). Catalysed by enoyl-[acyl-carrier protein] reductase I: Pmen_2056.
9. Hexanoyl-[acp] + Malonyl-[acyl-carrier protein] <=> 3-Oxooctanoyl-[acp]. Hexanoyl-[acp] + Malonyl-[acyl-carrier protein] <=> 3-Oxooctanoyl-[acp] + CO2 + Acyl-carrier protein (R04957, EC 2.3.1.179, 2.3.1.41). Catalysed by 3-oxoacyl-[acyl-carrier-protein] synthase I: Pmen_2335, Pmen_2470; 3-oxoacyl-[acyl-carrier-protein] synthase II: Pmen_1630.
10. 3-Oxooctanoyl-[acp] <=> (3R)-3-Hydroxyoctanoyl-[acyl-carrier protein]. (3R)-3-Hydroxyoctanoyl-[acyl-carrier protein] + NADP+ <=> 3-Oxooctanoyl-[acp] + NADPH + H+ (R04536, EC 1.1.1.100). Catalysed by 3-oxoacyl-[acyl-carrier protein] reductase: Pmen_0744, Pmen_1509, Pmen_1628, Pmen_3684.
11. (3R)-3-Hydroxyoctanoyl-[acyl-carrier protein] <=> trans-Oct-2-enoyl-[acp]. (3R)-3-Hydroxyoctanoyl-[acyl-carrier protein] <=> trans-Oct-2-enoyl-[acp] + H2O (R04537, EC 4.2.1.59). Catalysed by 3-hydroxyacyl-[acyl-carrier protein] dehydratase / trans-2-decenoyl-[acyl-carrier protein] isomerase: Pmen_2469; 3-hydroxyacyl-[acyl-carrier-protein] dehydratase: Pmen_3042.
12. trans-Oct-2-enoyl-[acp] <=> Octanoyl-[acp]. Octanoyl-[acp] + NAD+ <=> trans-Oct-2-enoyl-[acp] + NADH + H+ (R04958, EC 1.3.1.9). Catalysed by enoyl-[acyl-carrier protein] reductase I: Pmen_2056. Alternatively: Octanoyl-[acp] + NADP+ <=> trans-Oct-2-enoyl-[acp] + NADPH + H+ (R04959, EC 1.3.1.10). Catalysed by enoyl-[acyl-carrier protein] reductase I: Pmen_2056.
13. Octanoyl-[acp] + Malonyl-[acyl-carrier protein] <=> 3-Oxodecanoyl-[acp]. Octanoyl-[acp] + Malonyl-[acyl-carrier protein] <=> 3-Oxodecanoyl-[acp] + CO2 + Acyl-carrier protein (R04960, EC 2.3.1.179, 2.3.1.41). Catalysed by 3-oxoacyl-[acyl-carrier-protein] synthase I: Pmen_2335, Pmen_2470; 3-oxoacyl-[acyl-carrier-protein] synthase II: Pmen_1630.
14. 3-Oxodecanoyl-[acp] <=> (3R)-3-Hydroxydecanoyl-[acyl-carrier protein]. (3R)-3-Hydroxydecanoyl-[acyl-carrier protein] + NADP+ <=> 3-Oxodecanoyl-[acp] + NADPH (R04534, EC 1.1.1.100). Catalysed by 3-oxoacyl-[acyl-carrier protein] reductase: Pmen_0744, Pmen_1509, Pmen_1628, Pmen_3684.
15. (3R)-3-Hydroxydecanoyl-[acyl-carrier protein] <=> trans-Dec-2-enoyl-[acp]. (3R)-3-Hydroxydecanoyl-[acyl-carrier protein] <=> trans-Dec-2-enoyl-[acp] + H2O (R04535, EC 4.2.1.59). Catalysed by 3-hydroxyacyl-[acyl-carrier protein] dehydratase / trans-2-decenoyl-[acyl-carrier protein] isomerase: Pmen_2469; 3-hydroxyacyl-[acyl-carrier-protein] dehydratase: Pmen_3042.
16. trans-Dec-2-enoyl-[acp] <=> Decanoyl-[acp]. Decanoyl-[acp] + NAD+ <=> trans-Dec-2-enoyl-[acp] + NADH + H+ (R04961, EC 1.3.1.9). Catalysed by enoyl-[acyl-carrier protein] reductase I: Pmen_2056. Alternatively: Decanoyl-[acp] + NADP+ <=> trans-Dec-2-enoyl-[acp] + NADPH + H+ (R04962, EC 1.3.1.10). Catalysed by enoyl-[acyl-carrier protein] reductase I: Pmen_2056.
17. Decanoyl-[acp] + Malonyl-[acyl-carrier protein] <=> 3-Oxododecanoyl-[acp]. Decanoyl-[acp] + Malonyl-[acyl-carrier protein] <=> 3-Oxododecanoyl-[acp] + CO2 + Acyl-carrier protein (R04963, EC 2.3.1.179, 2.3.1.41). Catalysed by 3-oxoacyl-[acyl-carrier-protein] synthase I: Pmen_2335, Pmen_2470; 3-oxoacyl-[acyl-carrier-protein] synthase II: Pmen_1630.
18. 3-Oxododecanoyl-[acp] <=> (3R)-3-Hydroxydodecanoyl-[acyl-carrier protein]. (3R)-3-Hydroxydodecanoyl-[acyl-carrier protein] + NADP+ <=> 3-Oxododecanoyl-[acp] + NADPH + H+ (R04964, EC 1.1.1.100). Catalysed by 3-oxoacyl-[acyl-carrier protein] reductase: Pmen_0744, Pmen_1509, Pmen_1628, Pmen_3684.
19. (3R)-3-Hydroxydodecanoyl-[acyl-carrier protein] <=> trans-Dodec-2-enoyl-[acp]. (3R)-3-Hydroxydodecanoyl-[acyl-carrier protein] <=> trans-Dodec-2-enoyl-[acp] + H2O (R04965, EC 4.2.1.59). Catalysed by 3-hydroxyacyl-[acyl-carrier protein] dehydratase / trans-2-decenoyl-[acyl-carrier protein] isomerase: Pmen_2469; 3-hydroxyacyl-[acyl-carrier-protein] dehydratase: Pmen_3042.
20. trans-Dodec-2-enoyl-[acp] <=> Dodecanoyl-[acyl-carrier protein]. Dodecanoyl-[acyl-carrier protein] + NAD+ <=> trans-Dodec-2-enoyl-[acp] + NADH + H+ (R04724, EC 1.3.1.9). Catalysed by enoyl-[acyl-carrier protein] reductase I: Pmen_2056. Alternatively: Dodecanoyl-[acyl-carrier protein] + NADP+ <=> trans-Dodec-2-enoyl-[acp] + NADPH + H+ (R04725, EC 1.3.1.10). Catalysed by enoyl-[acyl-carrier protein] reductase I: Pmen_2056.
21. Dodecanoyl-[acyl-carrier protein] + Malonyl-[acyl-carrier protein] <=> 3-Oxotetradecanoyl-[acp]. Dodecanoyl-[acyl-carrier protein] + Malonyl-[acyl-carrier protein] <=> 3-Oxotetradecanoyl-[acp] + CO2 + Acyl-carrier protein (R04726, EC 2.3.1.179, 2.3.1.41). Catalysed by 3-oxoacyl-[acyl-carrier-protein] synthase I: Pmen_2335, Pmen_2470; 3-oxoacyl-[acyl-carrier-protein] synthase II: Pmen_1630.
22. 3-Oxotetradecanoyl-[acp] <=> (3R)-3-Hydroxytetradecanoyl-[acyl-carrier protein]. (3R)-3-Hydroxytetradecanoyl-[acyl-carrier protein] + NADP+ <=> 3-Oxotetradecanoyl-[acp] + NADPH + H+ (R04566, EC 1.1.1.100). Catalysed by 3-oxoacyl-[acyl-carrier protein] reductase: Pmen_0744, Pmen_1509, Pmen_1628, Pmen_3684.
23. (3R)-3-Hydroxytetradecanoyl-[acyl-carrier protein] <=> trans-Tetradec-2-enoyl-[acp]. (3R)-3-Hydroxytetradecanoyl-[acyl-carrier protein] <=> trans-Tetradec-2-enoyl-[acp] + H2O (R04568, EC 4.2.1.59). Catalysed by 3-hydroxyacyl-[acyl-carrier protein] dehydratase / trans-2-decenoyl-[acyl-carrier protein] isomerase: Pmen_2469; 3-hydroxyacyl-[acyl-carrier-protein] dehydratase: Pmen_3042.
24. trans-Tetradec-2-enoyl-[acp] <=> Tetradecanoyl-[acp]. Tetradecanoyl-[acp] + NAD+ <=> trans-Tetradec-2-enoyl-[acp] + NADH + H+ (R04966, EC 1.3.1.9). Catalysed by enoyl-[acyl-carrier protein] reductase I: Pmen_2056. Alternatively: Tetradecanoyl-[acp] + NADP+ <=> trans-Tetradec-2-enoyl-[acp] + NADPH + H+ (R04967, EC 1.3.1.10). Catalysed by enoyl-[acyl-carrier protein] reductase I: Pmen_2056.
25. Tetradecanoyl-[acp] + Malonyl-[acyl-carrier protein] <=> 3-Oxohexadecanoyl-[acp]. Tetradecanoyl-[acp] + Malonyl-[acyl-carrier protein] <=> 3-Oxohexadecanoyl-[acp] + CO2 + Acyl-carrier protein (R04968, EC 2.3.1.179, 2.3.1.41). Catalysed by 3-oxoacyl-[acyl-carrier-protein] synthase I: Pmen_2335, Pmen_2470; 3-oxoacyl-[acyl-carrier-protein] synthase II: Pmen_1630.
26. 3-Oxohexadecanoyl-[acp] <=> (3R)-3-Hydroxypalmitoyl-[acyl-carrier protein]. (3R)-3-Hydroxypalmitoyl-[acyl-carrier protein] + NADP+ <=> 3-Oxohexadecanoyl-[acp] + NADPH + H+ (R04543, EC 1.1.1.100). Catalysed by 3-oxoacyl-[acyl-carrier protein] reductase: Pmen_0744, Pmen_1509, Pmen_1628, Pmen_3684.
27. (3R)-3-Hydroxypalmitoyl-[acyl-carrier protein] <=> trans-Hexadec-2-enoyl-[acp]. (3R)-3-Hydroxypalmitoyl-[acyl-carrier protein] <=> trans-Hexadec-2-enoyl-[acp] + H2O (R04544, EC 4.2.1.59). Catalysed by 3-hydroxyacyl-[acyl-carrier protein] dehydratase / trans-2-decenoyl-[acyl-carrier protein] isomerase: Pmen_2469; 3-hydroxyacyl-[acyl-carrier-protein] dehydratase: Pmen_3042.
28. trans-Hexadec-2-enoyl-[acp] <=> Hexadecanoyl-[acp]. Hexadecanoyl-[acp] + NAD+ <=> trans-Hexadec-2-enoyl-[acp] + NADH + H+ (R04969, EC 1.3.1.9). Catalysed by enoyl-[acyl-carrier protein] reductase I: Pmen_2056. Alternatively: Hexadecanoyl-[acp] + NADP+ <=> trans-Hexadec-2-enoyl-[acp] + NADPH + H+ (R04970, EC 1.3.1.10). Catalysed by enoyl-[acyl-carrier protein] reductase I: Pmen_2056.

beta-Oxidation (module M00087, complete in this genome)
1. Palmitoyl-CoA <=> trans-Hexadec-2-enoyl-CoA. Palmitoyl-CoA + FAD <=> trans-Hexadec-2-enoyl-CoA + FADH2 (R01279, EC 1.3.8.7, 1.3.8.8, 1.3.99.-). Catalysed by acyl-CoA dehydrogenase: Pmen_0599, Pmen_2439, Pmen_2640; long-chain-acyl-CoA dehydrogenase: Pmen_0898, Pmen_2971; acyl-CoA dehydrogenase: Pmen_1917.
2. trans-Hexadec-2-enoyl-CoA <=> (S)-3-Hydroxyhexadecanoyl-CoA. (S)-3-Hydroxyhexadecanoyl-CoA <=> trans-Hexadec-2-enoyl-CoA + H2O (R04738, EC 4.2.1.17). Catalysed by 3-hydroxyacyl-CoA dehydrogenase / enoyl-CoA hydratase / 3-hydroxybutyryl-CoA epimerase: Pmen_2590; 3-hydroxyacyl-CoA dehydrogenase / enoyl-CoA hydratase / 3-hydroxybutyryl-CoA epimerase / enoyl-CoA isomerase: Pmen_1580.
3. (S)-3-Hydroxyhexadecanoyl-CoA <=> 3-Oxopalmitoyl-CoA. (S)-3-Hydroxyhexadecanoyl-CoA + NAD+ <=> 3-Oxopalmitoyl-CoA + NADH + H+ (R04737, EC 1.1.1.35). Catalysed by 3-hydroxyacyl-CoA dehydrogenase / enoyl-CoA hydratase / 3-hydroxybutyryl-CoA epimerase: Pmen_2590; 3-hydroxyacyl-CoA dehydrogenase / enoyl-CoA hydratase / 3-hydroxybutyryl-CoA epimerase / enoyl-CoA isomerase: Pmen_1580.
4. 3-Oxopalmitoyl-CoA <=> Tetradecanoyl-CoA + Acetyl-CoA. Tetradecanoyl-CoA + Acetyl-CoA <=> CoA + 3-Oxopalmitoyl-CoA (R03991, EC 2.3.1.16). Catalysed by acetyl-CoA acyltransferase: Pmen_1581, Pmen_3228.
5. Tetradecanoyl-CoA <=> trans-Tetradec-2-enoyl-CoA. Tetradecanoyl-CoA + FAD <=> trans-Tetradec-2-enoyl-CoA + FADH2 (R03990, EC 1.3.8.7, 1.3.8.8, 1.3.99.-). Catalysed by acyl-CoA dehydrogenase: Pmen_0599, Pmen_2439, Pmen_2640; long-chain-acyl-CoA dehydrogenase: Pmen_0898, Pmen_2971; acyl-CoA dehydrogenase: Pmen_1917.
6. trans-Tetradec-2-enoyl-CoA <=> (S)-3-Hydroxytetradecanoyl-CoA. (S)-3-Hydroxytetradecanoyl-CoA <=> trans-Tetradec-2-enoyl-CoA + H2O (R04740, EC 4.2.1.17). Catalysed by 3-hydroxyacyl-CoA dehydrogenase / enoyl-CoA hydratase / 3-hydroxybutyryl-CoA epimerase: Pmen_2590; 3-hydroxyacyl-CoA dehydrogenase / enoyl-CoA hydratase / 3-hydroxybutyryl-CoA epimerase / enoyl-CoA isomerase: Pmen_1580.
7. (S)-3-Hydroxytetradecanoyl-CoA <=> 3-Oxotetradecanoyl-CoA. (S)-3-Hydroxytetradecanoyl-CoA + NAD+ <=> 3-Oxotetradecanoyl-CoA + NADH (R04739, EC 1.1.1.35). Catalysed by 3-hydroxyacyl-CoA dehydrogenase / enoyl-CoA hydratase / 3-hydroxybutyryl-CoA epimerase: Pmen_2590; 3-hydroxyacyl-CoA dehydrogenase / enoyl-CoA hydratase / 3-hydroxybutyryl-CoA epimerase / enoyl-CoA isomerase: Pmen_1580.
8. 3-Oxotetradecanoyl-CoA <=> Lauroyl-CoA + Acetyl-CoA. Lauroyl-CoA + Acetyl-CoA <=> CoA + 3-Oxotetradecanoyl-CoA (R03858, EC 2.3.1.16). Catalysed by acetyl-CoA acyltransferase: Pmen_1581, Pmen_3228.
9. Lauroyl-CoA <=> 2-trans-Dodecenoyl-CoA. Lauroyl-CoA + FAD <=> 2-trans-Dodecenoyl-CoA + FADH2 (R03857, EC 1.3.8.7, 1.3.8.8, 1.3.99.-). Catalysed by acyl-CoA dehydrogenase: Pmen_0599, Pmen_2439, Pmen_2640; long-chain-acyl-CoA dehydrogenase: Pmen_0898, Pmen_2971; acyl-CoA dehydrogenase: Pmen_1917.
10. 2-trans-Dodecenoyl-CoA <=> (S)-3-Hydroxydodecanoyl-CoA. (S)-3-Hydroxydodecanoyl-CoA <=> 2-trans-Dodecenoyl-CoA + H2O (R04170, EC 4.2.1.17). Catalysed by 3-hydroxyacyl-CoA dehydrogenase / enoyl-CoA hydratase / 3-hydroxybutyryl-CoA epimerase: Pmen_2590; 3-hydroxyacyl-CoA dehydrogenase / enoyl-CoA hydratase / 3-hydroxybutyryl-CoA epimerase / enoyl-CoA isomerase: Pmen_1580.
11. (S)-3-Hydroxydodecanoyl-CoA <=> 3-Oxododecanoyl-CoA. (S)-3-Hydroxydodecanoyl-CoA + NAD+ <=> 3-Oxododecanoyl-CoA + NADH + H+ (R04741, EC 1.1.1.35). Catalysed by 3-hydroxyacyl-CoA dehydrogenase / enoyl-CoA hydratase / 3-hydroxybutyryl-CoA epimerase: Pmen_2590; 3-hydroxyacyl-CoA dehydrogenase / enoyl-CoA hydratase / 3-hydroxybutyryl-CoA epimerase / enoyl-CoA isomerase: Pmen_1580.
12. 3-Oxododecanoyl-CoA <=> Decanoyl-CoA + Acetyl-CoA. Decanoyl-CoA + Acetyl-CoA <=> CoA + 3-Oxododecanoyl-CoA (R04742, EC 2.3.1.16). Catalysed by acetyl-CoA acyltransferase: Pmen_1581, Pmen_3228.
13. Decanoyl-CoA <=> trans-Dec-2-enoyl-CoA. Decanoyl-CoA + FAD <=> trans-Dec-2-enoyl-CoA + FADH2 (R04754, EC 1.3.8.7, 1.3.8.8, 1.3.99.-). Catalysed by acyl-CoA dehydrogenase: Pmen_0599, Pmen_2439, Pmen_2640; long-chain-acyl-CoA dehydrogenase: Pmen_0898, Pmen_2971; acyl-CoA dehydrogenase: Pmen_1917.
14. trans-Dec-2-enoyl-CoA <=> (S)-Hydroxydecanoyl-CoA. (S)-Hydroxydecanoyl-CoA <=> trans-Dec-2-enoyl-CoA + H2O (R04744, EC 4.2.1.17). Catalysed by 3-hydroxyacyl-CoA dehydrogenase / enoyl-CoA hydratase / 3-hydroxybutyryl-CoA epimerase: Pmen_2590; 3-hydroxyacyl-CoA dehydrogenase / enoyl-CoA hydratase / 3-hydroxybutyryl-CoA epimerase / enoyl-CoA isomerase: Pmen_1580.
15. (S)-Hydroxydecanoyl-CoA <=> 3-Oxodecanoyl-CoA. Reaction R04743. No gene is listed for this step.
16. 3-Oxodecanoyl-CoA <=> Octanoyl-CoA + Acetyl-CoA. Octanoyl-CoA + Acetyl-CoA <=> CoA + 3-Oxodecanoyl-CoA (R03778, EC 2.3.1.16). Catalysed by acetyl-CoA acyltransferase: Pmen_1581, Pmen_3228.
17. Octanoyl-CoA <=> trans-Oct-2-enoyl-CoA. Octanoyl-CoA + FAD <=> trans-Oct-2-enoyl-CoA + FADH2 (R03777, EC 1.3.8.7, 1.3.8.8, 1.3.99.-). Catalysed by acyl-CoA dehydrogenase: Pmen_0599, Pmen_2439, Pmen_2640; long-chain-acyl-CoA dehydrogenase: Pmen_0898, Pmen_2971; acyl-CoA dehydrogenase: Pmen_1917.
18. trans-Oct-2-enoyl-CoA <=> (S)-3-Hydroxyoctanoyl-CoA. (S)-3-Hydroxyoctanoyl-CoA <=> trans-Oct-2-enoyl-CoA + H2O (R04746, EC 4.2.1.17). Catalysed by 3-hydroxyacyl-CoA dehydrogenase / enoyl-CoA hydratase / 3-hydroxybutyryl-CoA epimerase: Pmen_2590; 3-hydroxyacyl-CoA dehydrogenase / enoyl-CoA hydratase / 3-hydroxybutyryl-CoA epimerase / enoyl-CoA isomerase: Pmen_1580.
19. (S)-3-Hydroxyoctanoyl-CoA <=> 3-Oxooctanoyl-CoA. (S)-3-Hydroxyoctanoyl-CoA + NAD+ <=> 3-Oxooctanoyl-CoA + NADH + H+ (R04745, EC 1.1.1.35). Catalysed by 3-hydroxyacyl-CoA dehydrogenase / enoyl-CoA hydratase / 3-hydroxybutyryl-CoA epimerase: Pmen_2590; 3-hydroxyacyl-CoA dehydrogenase / enoyl-CoA hydratase / 3-hydroxybutyryl-CoA epimerase / enoyl-CoA isomerase: Pmen_1580.
20. 3-Oxooctanoyl-CoA <=> Hexanoyl-CoA + Acetyl-CoA. Hexanoyl-CoA + Acetyl-CoA <=> CoA + 3-Oxooctanoyl-CoA (R04747, EC 2.3.1.16). Catalysed by acetyl-CoA acyltransferase: Pmen_1581, Pmen_3228.
21. Hexanoyl-CoA <=> trans-Hex-2-enoyl-CoA. Hexanoyl-CoA + FAD <=> trans-Hex-2-enoyl-CoA + FADH2 (R04751, EC 1.3.8.1, 1.3.8.7, 1.3.8.8, 1.3.99.-). Catalysed by butyryl-CoA dehydrogenase: Pmen_2037; acyl-CoA dehydrogenase: Pmen_0599, Pmen_2439, Pmen_2640; long-chain-acyl-CoA dehydrogenase: Pmen_0898, Pmen_2971; acyl-CoA dehydrogenase: Pmen_1917.
22. trans-Hex-2-enoyl-CoA <=> (S)-Hydroxyhexanoyl-CoA. (S)-Hydroxyhexanoyl-CoA <=> trans-Hex-2-enoyl-CoA + H2O (R04749, EC 4.2.1.17). Catalysed by 3-hydroxyacyl-CoA dehydrogenase / enoyl-CoA hydratase / 3-hydroxybutyryl-CoA epimerase: Pmen_2590; 3-hydroxyacyl-CoA dehydrogenase / enoyl-CoA hydratase / 3-hydroxybutyryl-CoA epimerase / enoyl-CoA isomerase: Pmen_1580.
23. (S)-Hydroxyhexanoyl-CoA <=> 3-Oxohexanoyl-CoA. (S)-Hydroxyhexanoyl-CoA + NAD+ <=> 3-Oxohexanoyl-CoA + NADH + H+ (R04748, EC 1.1.1.35). Catalysed by 3-hydroxyacyl-CoA dehydrogenase / enoyl-CoA hydratase / 3-hydroxybutyryl-CoA epimerase: Pmen_2590; 3-hydroxyacyl-CoA dehydrogenase / enoyl-CoA hydratase / 3-hydroxybutyryl-CoA epimerase / enoyl-CoA isomerase: Pmen_1580.
24. 3-Oxohexanoyl-CoA <=> Butanoyl-CoA + Acetyl-CoA. Acetyl-CoA + Butanoyl-CoA <=> CoA + 3-Oxohexanoyl-CoA (R01177, EC 2.3.1.16, 2.3.1.9). Catalysed by acetyl-CoA C-acetyltransferase: Pmen_0745, Pmen_1138, Pmen_1725, Pmen_2036, Pmen_2591, Pmen_3597, Pmen_3662, Pmen_3820; acetyl-CoA acyltransferase: Pmen_1581, Pmen_3228.
25. Butanoyl-CoA <=> Crotonoyl-CoA. Butanoyl-CoA + FAD <=> FADH2 + Crotonoyl-CoA (R01175, EC 1.3.8.1, 1.3.8.7, 1.3.99.-). Catalysed by butyryl-CoA dehydrogenase: Pmen_2037; acyl-CoA dehydrogenase: Pmen_0599, Pmen_2439, Pmen_2640; acyl-CoA dehydrogenase: Pmen_1917.
26. Crotonoyl-CoA <=> (S)-3-Hydroxybutanoyl-CoA. (S)-3-Hydroxybutanoyl-CoA <=> Crotonoyl-CoA + H2O (R03026, EC 4.2.1.17). Catalysed by 3-hydroxyacyl-CoA dehydrogenase / enoyl-CoA hydratase / 3-hydroxybutyryl-CoA epimerase: Pmen_2590; 3-hydroxyacyl-CoA dehydrogenase / enoyl-CoA hydratase / 3-hydroxybutyryl-CoA epimerase / enoyl-CoA isomerase: Pmen_1580.
27. (S)-3-Hydroxybutanoyl-CoA <=> Acetoacetyl-CoA. (S)-3-Hydroxybutanoyl-CoA + NAD+ <=> Acetoacetyl-CoA + NADH + H+ (R01975, EC 1.1.1.35). Catalysed by 3-hydroxyacyl-CoA dehydrogenase / enoyl-CoA hydratase / 3-hydroxybutyryl-CoA epimerase: Pmen_2590; 3-hydroxyacyl-CoA dehydrogenase / enoyl-CoA hydratase / 3-hydroxybutyryl-CoA epimerase / enoyl-CoA isomerase: Pmen_1580.
28. Acetoacetyl-CoA <=> Acetyl-CoA. 2 Acetyl-CoA <=> CoA + Acetoacetyl-CoA (R00238, EC 2.3.1.16, 2.3.1.9). Catalysed by acetyl-CoA C-acetyltransferase: Pmen_0745, Pmen_1138, Pmen_1725, Pmen_2036, Pmen_2591, Pmen_3597, Pmen_3662, Pmen_3820; acetyl-CoA acyltransferase: Pmen_1581, Pmen_3228.

De novo purine biosynthesis, PRPP + glutamine => IMP (module M00048, complete in this genome)
1. 5-Phospho-alpha-D-ribose 1-diphosphate + L-Glutamine <=> 5-Phosphoribosylamine. 5-Phosphoribosylamine + Diphosphate + L-Glutamate <=> L-Glutamine + 5-Phospho-alpha-D-ribose 1-diphosphate + H2O (R01072, EC 2.4.2.14). Catalysed by amidophosphoribosyltransferase: Pmen_2711.
2. 5-Phosphoribosylamine <=> 5'-Phosphoribosylglycinamide. ATP + 5-Phosphoribosylamine + Glycine <=> ADP + Orthophosphate + 5'-Phosphoribosylglycinamide (R04144, EC 6.3.4.13). Catalysed by phosphoribosylamine---glycine ligase: Pmen_0707.
3. 5'-Phosphoribosylglycinamide <=> 5'-Phosphoribosyl-N-formylglycinamide. 10-Formyltetrahydrofolate + 5'-Phosphoribosylglycinamide <=> Tetrahydrofolate + 5'-Phosphoribosyl-N-formylglycinamide (R04325, EC 2.1.2.2). Catalysed by phosphoribosylglycinamide formyltransferase 1: Pmen_2997. Alternatively: Formate + ATP + 5'-Phosphoribosylglycinamide <=> ADP + Orthophosphate + 5'-Phosphoribosyl-N-formylglycinamide (R06974, EC 6.3.1.21). Catalysed by phosphoribosylglycinamide formyltransferase 2: Pmen_3406.
4. 5'-Phosphoribosyl-N-formylglycinamide <=> 2-(Formamido)-N1-(5'-phosphoribosyl)acetamidine. ATP + 5'-Phosphoribosyl-N-formylglycinamide + L-Glutamine + H2O <=> ADP + Orthophosphate + 2-(Formamido)-N1-(5'-phosphoribosyl)acetamidine + L-Glutamate (R04463, EC 6.3.5.3). Catalysed by phosphoribosylformylglycinamidine synthase: Pmen_3414.
5. 2-(Formamido)-N1-(5'-phosphoribosyl)acetamidine <=> Aminoimidazole ribotide. ATP + 2-(Formamido)-N1-(5'-phosphoribosyl)acetamidine <=> ADP + Orthophosphate + Aminoimidazole ribotide (R04208, EC 6.3.3.1). Catalysed by phosphoribosylformylglycinamidine cyclo-ligase: Pmen_2996.
6. Aminoimidazole ribotide <=> 5-Carboxyamino-1-(5-phospho-D-ribosyl)imidazole. ATP + Aminoimidazole ribotide + HCO3- <=> ADP + Orthophosphate + 5-Carboxyamino-1-(5-phospho-D-ribosyl)imidazole (R07404, EC 6.3.4.18). Catalysed by 5-(carboxyamino)imidazole ribonucleotide synthase: Pmen_0118.
7. 5-Carboxyamino-1-(5-phospho-D-ribosyl)imidazole <=> 1-(5-Phospho-D-ribosyl)-5-amino-4-imidazolecarboxylate (R07405, EC 5.4.99.18). Catalysed by 5-(carboxyamino)imidazole ribonucleotide mutase: Pmen_0119.
8. 1-(5-Phospho-D-ribosyl)-5-amino-4-imidazolecarboxylate <=> 1-(5'-Phosphoribosyl)-5-amino-4-(N-succinocarboxamide)-imidazole. ATP + 1-(5-Phospho-D-ribosyl)-5-amino-4-imidazolecarboxylate + L-Aspartate <=> ADP + Orthophosphate + 1-(5'-Phosphoribosyl)-5-amino-4-(N-succinocarboxamide)-imidazole (R04591, EC 6.3.2.6). Catalysed by phosphoribosylaminoimidazole-succinocarboxamide synthase: Pmen_1665.
9. 1-(5'-Phosphoribosyl)-5-amino-4-(N-succinocarboxamide)-imidazole <=> 1-(5'-Phosphoribosyl)-5-amino-4-imidazolecarboxamide. 1-(5'-Phosphoribosyl)-5-amino-4-(N-succinocarboxamide)-imidazole <=> Fumarate + 1-(5'-Phosphoribosyl)-5-amino-4-imidazolecarboxamide (R04559, EC 4.3.2.2). Catalysed by adenylosuccinate lyase: Pmen_2402.
10. 1-(5'-Phosphoribosyl)-5-amino-4-imidazolecarboxamide <=> 1-(5'-Phosphoribosyl)-5-formamido-4-imidazolecarboxamide. 10-Formyltetrahydrofolate + 1-(5'-Phosphoribosyl)-5-amino-4-imidazolecarboxamide <=> Tetrahydrofolate + 1-(5'-Phosphoribosyl)-5-formamido-4-imidazolecarboxamide (R04560, EC 2.1.2.3). Catalysed by phosphoribosylaminoimidazolecarboxamide formyltransferase / IMP cyclohydrolase: Pmen_0708.
11. 1-(5'-Phosphoribosyl)-5-formamido-4-imidazolecarboxamide <=> IMP. IMP + H2O <=> 1-(5'-Phosphoribosyl)-5-formamido-4-imidazolecarboxamide (R01127, EC 3.5.4.10). Catalysed by phosphoribosylaminoimidazolecarboxamide formyltransferase / IMP cyclohydrolase: Pmen_0708.

Citrate cycle (TCA cycle, Krebs cycle) (module M00009, complete in this genome)
1. Acetyl-CoA + Oxaloacetate <=> Citrate. Citrate + CoA <=> Acetyl-CoA + H2O + Oxaloacetate (R00351, EC 2.3.3.1, 2.3.3.5). Catalysed by citrate synthase: Pmen_2508; 2-methylcitrate synthase: Pmen_2081.
2. Citrate <=> Isocitrate. Citrate <=> cis-Aconitate + H2O (R01325, EC 4.2.1.3). Catalysed by aconitate hydratase: Pmen_1903; aconitate hydratase 2 / 2-methylisocitrate dehydratase: Pmen_2578. Then: Isocitrate <=> cis-Aconitate + H2O (R01900, EC 4.2.1.3). Catalysed by aconitate hydratase: Pmen_1903; aconitate hydratase 2 / 2-methylisocitrate dehydratase: Pmen_2578. Alternatively: Citrate <=> Isocitrate (R01324, EC 4.2.1.3). Catalysed by aconitate hydratase: Pmen_1903; aconitate hydratase 2 / 2-methylisocitrate dehydratase: Pmen_2578.
3. Isocitrate <=> 2-Oxoglutarate. Isocitrate + NADP+ <=> Oxalosuccinate + NADPH + H+ (R01899, EC 1.1.1.42). Catalysed by isocitrate dehydrogenase: Pmen_2396, Pmen_2397. Then: Oxalosuccinate <=> 2-Oxoglutarate + CO2 (R00268, EC 1.1.1.42). Catalysed by isocitrate dehydrogenase: Pmen_2396, Pmen_2397. Alternatively: Isocitrate + NADP+ <=> 2-Oxoglutarate + CO2 + NADPH + H+ (R00267, EC 1.1.1.42). Catalysed by isocitrate dehydrogenase: Pmen_2396, Pmen_2397.
4. 2-Oxoglutarate + Enzyme N6-(lipoyl)lysine => [Dihydrolipoyllysine-residue succinyltransferase] S-succinyldihydrolipoyllysine. 2-Oxoglutarate + Thiamin diphosphate <=> 3-Carboxy-1-hydroxypropyl-ThPP + CO2 (R00621, EC 1.2.4.2). Catalysed by 2-oxoglutarate dehydrogenase E1 component: Pmen_2503. Then: 3-Carboxy-1-hydroxypropyl-ThPP + Enzyme N6-(lipoyl)lysine <=> [Dihydrolipoyllysine-residue succinyltransferase] S-succinyldihydrolipoyllysine + Thiamin diphosphate (R03316, EC 1.2.4.2). Catalysed by 2-oxoglutarate dehydrogenase E1 component: Pmen_2503. Alternatively: 2-Oxoglutarate + Enzyme N6-(lipoyl)lysine <=> [Dihydrolipoyllysine-residue succinyltransferase] S-succinyldihydrolipoyllysine + CO2 (R01700, EC 1.2.4.2). Catalysed by 2-oxoglutarate dehydrogenase E1 component: Pmen_2503.
5. [Dihydrolipoyllysine-residue succinyltransferase] S-succinyldihydrolipoyllysine => Succinyl-CoA + Enzyme N6-(dihydrolipoyl)lysine. Succinyl-CoA + Enzyme N6-(dihydrolipoyl)lysine <=> CoA + [Dihydrolipoyllysine-residue succinyltransferase] S-succinyldihydrolipoyllysine (R02570, EC 2.3.1.61). Catalysed by 2-oxoglutarate dehydrogenase E2 component (dihydrolipoamide succinyltransferase): Pmen_2502.
6. Enzyme N6-(dihydrolipoyl)lysine <=> Enzyme N6-(lipoyl)lysine. Enzyme N6-(dihydrolipoyl)lysine + NAD+ <=> Enzyme N6-(lipoyl)lysine + NADH + H+ (R07618, EC 1.8.1.4). Catalysed by dihydrolipoyl dehydrogenase: Pmen_1104, Pmen_2501.
7. Succinyl-CoA <=> Succinate. ATP + Succinate + CoA <=> ADP + Orthophosphate + Succinyl-CoA (R00405, EC 6.2.1.5). Catalysed by succinyl-CoA synthetase alpha subunit: Pmen_2499; succinyl-CoA synthetase beta subunit: Pmen_2500.
8. Succinate <=> Fumarate. Quinone + Succinate <=> Hydroquinone + Fumarate (R02164, EC 1.3.5.1). Catalysed by succinate dehydrogenase flavoprotein subunit: Pmen_2505; succinate dehydrogenase iron-sulfur subunit: Pmen_2504; succinate dehydrogenase cytochrome b subunit: Pmen_2507; succinate dehydrogenase membrane anchor subunit: Pmen_2506.
9. Fumarate <=> (S)-Malate. (S)-Malate <=> Fumarate + H2O (R01082, EC 4.2.1.2). Catalysed by fumarate hydratase, class I: Pmen_3265; fumarate hydratase, class II: Pmen_1689.
10. (S)-Malate <=> Oxaloacetate. (S)-Malate + Quinone <=> Oxaloacetate + Hydroquinone (R00361, EC 1.1.5.4). Catalysed by malate dehydrogenase (quinone): Pmen_3093, Pmen_3677.

Valine/isoleucine biosynthesis, pyruvate => valine / 2-oxobutanoate => isoleucine (module M00019, complete in this genome)
1. Pyruvate <=> (S)-2-Acetolactate. (S)-2-Acetolactate + CO2 <=> 2 Pyruvate (R00226, EC 2.2.1.6). Catalysed by acetolactate synthase I/II/III large subunit: Pmen_1006, Pmen_1795; acetolactate synthase I/III small subunit: Pmen_1007.
2. (S)-2-Acetolactate <=> 3-Hydroxy-3-methyl-2-oxobutanoic acid (R05071, EC 1.1.1.86). Catalysed by ketol-acid reductoisomerase: Pmen_1009.
3. 3-Hydroxy-3-methyl-2-oxobutanoic acid => (R)-2,3-Dihydroxy-3-methylbutanoate. (R)-2,3-Dihydroxy-3-methylbutanoate + NADP+ <=> 3-Hydroxy-3-methyl-2-oxobutanoic acid + NADPH + H+ (R04440, EC 1.1.1.86). Catalysed by ketol-acid reductoisomerase: Pmen_1009.
  Alternative to steps 2-3: (S)-2-Acetolactate => (R)-2,3-Dihydroxy-3-methylbutanoate. (R)-2,3-Dihydroxy-3-methylbutanoate + NADP+ <=> (S)-2-Acetolactate + NADPH + H+ (R04439, EC 1.1.1.86). Catalysed by ketol-acid reductoisomerase: Pmen_1009.
4. (R)-2,3-Dihydroxy-3-methylbutanoate <=> 3-Methyl-2-oxobutanoic acid. (R)-2,3-Dihydroxy-3-methylbutanoate <=> 3-Methyl-2-oxobutanoic acid + H2O (R04441, EC 4.2.1.9). Catalysed by dihydroxy-acid dehydratase: Pmen_4205.
5. 3-Methyl-2-oxobutanoic acid <=> L-Valine. L-Valine + 2-Oxoglutarate <=> 3-Methyl-2-oxobutanoic acid + L-Glutamate (R01214, EC 2.6.1.42). Catalysed by branched-chain amino acid aminotransferase: Pmen_0578.
6. New starting compound: 2-Oxobutanoate <=> (S)-2-Aceto-2-hydroxybutanoate. Pyruvate + 2-Oxobutanoate <=> (S)-2-Aceto-2-hydroxybutanoate + CO2 (R08648, EC 2.2.1.6). Catalysed by acetolactate synthase I/II/III large subunit: Pmen_1006, Pmen_1795; acetolactate synthase I/III small subunit: Pmen_1007.
7. (S)-2-Aceto-2-hydroxybutanoate <=> (R)-3-Hydroxy-3-methyl-2-oxopentanoate (R05069, EC 1.1.1.86). Catalysed by ketol-acid reductoisomerase: Pmen_1009.
